One subsystem of AGORA2 Klebsiella pneumoniae subsp pneumoniae KPNIH10, a genome-scale metabolic model of Klebsiella pneumoniae subsp pneumoniae KPNIH10, version 2.01: 9 reactions and 10 genes.
Reactions are grouped by the subsystem they have in other AGORA2 strains.

1. Ferrochelatase, Cytosol
   Fe2+ + Protoporphyrin -> 2 H+ + Protoheme  (cytoplasm)
   Genes: KPNIH10_RS06270

2. Heme O synthase, EC 2.5.1.-
   Farnesyl diphosphate + H2O + Protoheme -> Heme O + Diphosphate  (cytoplasm)
   Genes: KPNIH10_RS05925

3. glutamate-1-semialdehyde aminotransferase, EC 5.4.3.8
   L-Glutamate 1-semialdehyde <-> 5-Amino-4-oxopentanoate  (cytoplasm)
   Genes: KPNIH10_RS04740

4. Porphobilinogen Synthase, EC 4.2.1.24
   2 5-Amino-4-oxopentanoate -> 2 H2O + H+ + Porphobilinogen  (cytoplasm)
   Genes: KPNIH10_RS05545 or WP_002917672.1

5. Hydroxymethylbilane Synthase, EC 2.5.1.61, 4.3.1.8
   H2O + 4 Porphobilinogen -> Hydroxymethylbilane + 4 Ammonium  (cytoplasm)
   Genes: KPNIH10_RS00815

6. Uroporphyrinogen-Iii Synthase, EC 4.2.1.75
   Hydroxymethylbilane -> H2O + Uroporphyrinogen III  (cytoplasm)
   Genes: KPNIH10_RS00810 or WP_002883380.1

7. Uroporphyrinogen Decarboxylase (Uroporphyrinogen Iii), EC 4.1.1.37
   4 H+ + Uroporphyrinogen III -> 4 CO2 + Coproporphyrinogen III  (cytoplasm)
   Genes: KPNIH10_RS01205

8. Coproporphyrinogen Oxidase (O2 Required), EC 1.3.3.3
   Coproporphyrinogen III + 2 H+ + O2 -> 2 CO2 + 2 H2O + Protoporphyrinogen IX  (cytoplasm)
   Genes: KPNIH10_RS19430

9. uroporphyrinogen decarboxylase (uroporphyrinogen I), EC 4.1.1.37
   UroporphyrinogenI + 4 H+ -> 4 CO2 + Coproporphyrinogen I  (cytoplasm)
   Genes: KPNIH10_RS01205

Subsystem: Heme synthesis